One subsystem of Lactobacillus johnsonii strain UBA1158 (Tjmoutinho/Lactobacillus), a genome-scale metabolic model of Lactobacillus johnsonii: 6 reactions and 2 genes.
The model file names no subsystems; reactions are grouped by the subsystem or pathway that their identifiers have in BiGG, VMH, KEGG or MetaCyc, so a group may be only a fragment of its pathway.

reaction | equation | compartment | EC | gene rule | PMID
GTP 8,9-hydrolase | H2O + GTP => Formamidopyrimidine nucleoside triphosphate | cytosol | 3.5.4.16 | 33959_._341_._peg_._865 | -
formamidopyrimidine nucleoside triphosphate amidohydrolase | H2O + Formamidopyrimidine nucleoside triphosphate <=> Formate + H+ + 2,5-Diaminopyrimidine nucleoside triphosphate | cytosol | 3.5.4.16 | 33959_._341_._peg_._865 | -
2,5-Diaminopyrimidine nucleoside triphosphate mutase | 2,5-Diaminopyrimidine nucleoside triphosphate <=> 2,5-Diamino-6-(5'-triphosphoryl-3',4'-trihydroxy-2'-oxopentyl)- amino-4-oxopyrimidine | cytosol | 3.5.4.16 | 33959_._341_._peg_._865 | -
2-Amino-4-hydroxy-6-(erythro-1,2,3-trihydroxypropyl) dihydropteridine triphosphate hydrolase | 2,5-Diamino-6-(5'-triphosphoryl-3',4'-trihydroxy-2'-oxopentyl)- amino-4-oxopyrimidine => H2O + 7,8-Dihydroneopterin 3'-triphosphate | cytosol | 3.5.4.16 | 33959_._341_._peg_._865 | -
7,8-dihydropteroate:L-glutamate ligase (ADP-forming) | ATP + L-Glutamate + Dihydropteroate => ADP + Phosphate + H+ + Dihydrofolate | cytosol | 6.3.2.12, 6.3.2.17 | 33959_._341_._peg_._743 and 33959_._341_._peg_._743 | -
Tetrahydrofolate:L-glutamate gamma-ligase (ADP-forming) | ATP + L-Glutamate + Tetrahydrofolate => ADP + Phosphate + H+ + THF-L-glutamate | cytosol | 6.3.2.17 | 33959_._341_._peg_._743 and 33959_._341_._peg_._743 | -

Genes: 33959_._341_._peg_._865, 33959_._341_._peg_._743

Subsystem: Folate biosynthesis